Methionine and cysteine metabolism in Saccharomyces cerevisiae S288C
Subsystem of Published model iND750, a genome-scale metabolic model of Saccharomyces cerevisiae S288C. It holds 1 reaction.
The model file names no subsystems; reactions are grouped by the subsystem or pathway that their identifiers have in BiGG, VMH, KEGG or MetaCyc, so a group may be only a fragment of its pathway.

1. serine O-acetyltransferase, irreversible (SERATi)
   Acetyl-CoA + L-Serine => O-Acetyl-L-serine + CoA  (cytosol)